Cardiolipin Biosynthesis CL(22:5(7Z,10Z,13Z,16Z,19Z)/20:3(11Z,14Z,17Z)/18:1(9Z)/20:2(11Z,14Z)) (SMP0249407)

Organism: Homo sapiens
Category: Metabolite Pathway / Metabolic

Summary
Cardiolipin (CL) is an important component of the inner mitochondrial membrane where it constitutes about 20% of the total lipid composition. It is essential for the optimal function of numerous enzymes that are involved in mitochondrial energy metabolism (Wikipedia). Cardiolipin biosynthesis occurs mainly in the mitochondria, but there also exists an alternative synthesis route for CDP-diacylglycerol that takes place in the endoplasmic reticulum. This second route may supplement this pathway. All membrane-localized enzymes are coloured dark green in the image. First, dihydroxyacetone phosphate (or glycerone phosphate) from glycolysis is used by the cytosolic enzyme glycerol-3-phosphate dehydrogenase [NAD(+)] to synthesize sn-glycerol 3-phosphate. Second, the mitochondrial outer membrane enzyme glycerol-3-phosphate acyltransferase esterifies an acyl-group to the sn-1 position of sn-glycerol 3-phosphate to form 1-acyl-sn-glycerol 3-phosphate (lysophosphatidic acid or LPA). Third, the enzyme 1-acyl-sn-glycerol-3-phosphate acyltransferase converts LPA into phosphatidic acid (PA or 1,2-diacyl-sn-glycerol 3-phosphate) by esterifying an acyl-group to the sn-2 position of the glycerol backbone. PA is then transferred to the inner mitochondrial membrane to continue cardiolipin synthesis. Fourth, magnesium-dependent phosphatidate cytidylyltransferase catalyzes the conversion of PA into CDP-diacylglycerol. Fifth, CDP-diacylglycerol--glycerol-3-phosphate 3-phosphatidyltransferase synthesizes phosphatidylglycerophosphate (PGP). Sixth, phosphatidylglycerophosphatase and protein-tyrosine phosphatase dephosphorylates PGP to form phosphatidylglycerol (PG). Last, cardiolipin synthase catalyzes the synthesis of cardiolipin by transferring a phosphatidyl group from a second CDP-diacylglycerol to PG. It requires a divalent metal cation cofactor.

Proteins
Glycerol-3-phosphate dehydrogenase [NAD(+)], cytoplasmic (GPD1, P21695); 1-Acyl-sn-glycerol-3-phosphate acyltransferase epsilon (AGPAT5, Q9NUQ2); Phosphatidate cytidylyltransferase 2 (CDS2, O95674); CDP-diacylglycerol--glycerol-3-phosphate 3-phosphatidyltransferase, mitochondrial (PGS1, Q32NB8); Phosphatidylglycerophosphatase and protein-tyrosine phosphatase 1 (PTPMT1, Q8WUK0); Cardiolipin synthase (CRLS1, Q9UJA2); Glycerol-3-phosphate acyltransferase

Genes in the diagram
GPAM

Metabolites
Clupanodonoyl-CoA; Coenzyme A; Cytidine monophosphate; Cytidine triphosphate; Dihydroxyacetone phosphate; Eicosatrienoyl-CoA; Glycerol 3-phosphate; Hydrogen Ion; LysoPA(22:5(7Z,10Z,13Z,16Z,19Z)/0:0); NAD; NADH; PG(16:0/16:0); Phosphate; Pyrophosphate; Water

Reactions among these elements
1. Dihydroxyacetone phosphate + NADH => Glycerol 3-phosphate + NAD; enzyme: Glycerol-3-phosphate dehydrogenase [NAD(+)], cytoplasmic (GPD1)
2. Clupanodonoyl-CoA + Glycerol 3-phosphate => Coenzyme A + LysoPA(22:5(7Z,10Z,13Z,16Z,19Z)/0:0); enzyme: Glycerol-3-phosphate acyltransferase (GPAM)

References
PMID 16678169, PMID 21173190, PMID 22409430, PMID 16460752, PMID 24549054, PMID 7772607, PMID 14702039, PMID 17974005